MAGs_co_1157 (ParkinsonLab/ChickenGIT_modeling): (5Z)-dodecenoate biosynthesis I
Organism: an organism or community that the file does not name
26 reactions and 1 gene.

- H+ + NADH + But-2-enoyl-[acyl-carrier protein] -> NAD + Butyryl-ACP in the cytosol. Butyryl-[acyl-carrier protein]:malonyl-CoA C-acyltransferase(decarboxylating, oxoacyl- and enoyl-reducing) (EC 2.3.1.85, 2.3.1.86), encoded by MAGs_co_1157_fna28_11618_10026.
- H+ + Butyryl-ACP + Malonyl-acyl-carrierprotein- -> CO2 + 3-Oxohexanoyl-[acp] + ACP in the cytosol. butyryl-[acyl-carrier protein]:malonyl-[acyl-carrier-protein] C-acyltransferase (decarboxylating) (EC 2.3.1.85, 2.3.1.86), encoded by MAGs_co_1157_fna28_11618_10026.
- NADP + D-3-Hydroxyhexanoyl-[acp] <-> H+ + NADPH + 3-Oxohexanoyl-[acp] in the cytosol. (3R)-3-Hydroxyhexanoyl-[acyl-carrier-protein]:NADP+ oxidoreductase (EC 2.3.1.85, 2.3.1.86), encoded by MAGs_co_1157_fna28_11618_10026.
- H+ + NADH + (2E)-Dodecenoyl-[acp] -> NAD + Dodecanoyl-ACP in the cytosol. Dodecanoyl-[acyl-carrier protein]:malonyl-CoA C-acyltransferase(decarboxylating, oxoacyl- and enoyl-reducing) (EC 2.3.1.85, 2.3.1.86), encoded by MAGs_co_1157_fna28_11618_10026.
- H+ + Dodecanoyl-ACP + Malonyl-acyl-carrierprotein- -> CO2 + 3-oxotetradecanoyl-acp + ACP in the cytosol. dodecanoyl-[acyl-carrier-protein]:malonyl-[acyl-carrier-protein] C-acyltransferase (decarboxylating) (EC 2.3.1.85, 2.3.1.86), encoded by MAGs_co_1157_fna28_11618_10026.
- NADP + HMA <-> H+ + NADPH + 3-oxotetradecanoyl-acp in the cytosol. (3R)-3-Hydroxytetradecanoyl-[acyl-carrier-protein]:NADP+ oxidoreductase (EC 2.3.1.85, 2.3.1.86), encoded by MAGs_co_1157_fna28_11618_10026.
- D-3-Hydroxyhexanoyl-[acp] <-> H2O + (2E)-Hexenoyl-[acp] in the cytosol. (3R)-3-Hydroxybutanoyl-[acyl-carrier-protein] hydro-lyase (EC 2.3.1.85, 2.3.1.86), encoded by MAGs_co_1157_fna28_11618_10026.
- H+ + NADH + (2E)-Hexenoyl-[acp] -> NAD + Hexanoyl-ACP in the cytosol. Hexanoyl-[acyl-carrier protein]:malonyl-CoA C-acyltransferase(decarboxylating, oxoacyl- and enoyl-reducing) (EC 2.3.1.85, 2.3.1.86), encoded by MAGs_co_1157_fna28_11618_10026.
- H+ + Hexanoyl-ACP + Malonyl-acyl-carrierprotein- -> CO2 + 3-oxooctanoyl-acp + ACP in the cytosol. hexanoyl-[acyl-carrier protein]:malonyl-[acyl-carrier-protein] C-acyltransferase (decarboxylating) (EC 2.3.1.85, 2.3.1.86), encoded by MAGs_co_1157_fna28_11618_10026.
- NADP + (R)-3-Hydroxyoctanoyl-[acyl-carrier protein] <-> H+ + NADPH + 3-oxooctanoyl-acp in the cytosol. (3R)-3-Hydroxyoctanoyl-[acyl-carrier-protein]:NADP+ oxidoreductase (EC 2.3.1.85, 2.3.1.86), encoded by MAGs_co_1157_fna28_11618_10026.
- R-3-hydroxypalmitoyl-acyl-carrierprotein- <-> H2O + (2E)-Hexadecenoyl-[acp] in the cytosol. (3R)-3-Hydroxypalmitoyl-[acyl-carrier-protein] hydro-lyase (EC 2.3.1.85, 2.3.1.86), encoded by MAGs_co_1157_fna28_11618_10026.
- H+ + NADH + (2E)-Hexadecenoyl-[acp] -> NAD + hexadecanoyl-acp in the cytosol. Hexadecanoyl-[acyl-carrier protein]:malonyl-CoA C-acyltransferase(decarboxylating, oxoacyl- and enoyl-reducing) (EC 2.3.1.85, 2.3.1.86), encoded by MAGs_co_1157_fna28_11618_10026.
- (R)-3-Hydroxyoctanoyl-[acyl-carrier protein] -> H2O + (2E)-Octenoyl-[acp] in the cytosol. (3R)-3-Hydroxybutanoyl-[acyl-carrier-protein] hydro-lyase (EC 2.3.1.85, 2.3.1.86), encoded by MAGs_co_1157_fna28_11618_10026.
- H+ + NADH + (2E)-Octenoyl-[acp] -> NAD + Octanoyl-ACP in the cytosol. Octanoyl-[acyl-carrier protein]:malonyl-CoA C-acyltransferase(decarboxylating, oxoacyl- and enoyl-reducing) (EC 2.3.1.85, 2.3.1.86), encoded by MAGs_co_1157_fna28_11618_10026.
- H+ + Octanoyl-ACP + Malonyl-acyl-carrierprotein- -> CO2 + 3-oxodecanoyl-acp + ACP in the cytosol. Octanoyl-[acyl-carrier protein]:malonyl-[acyl-carrier-protein] C-acyltransferase (decarboxylating) (EC 2.3.1.85, 2.3.1.86), encoded by MAGs_co_1157_fna28_11618_10026.
- H+ + NADPH + 3-oxodecanoyl-acp -> NADP + (R)-3-Hydroxydecanoyl-[acyl-carrier protein] in the cytosol. (3R)-3-Hydroxydecanoyl-[acyl-carrier-protein]:NADP+ oxidoreductase (EC 2.3.1.85, 2.3.1.86), encoded by MAGs_co_1157_fna28_11618_10026.
- (R)-3-Hydroxydecanoyl-[acyl-carrier protein] <-> H2O + (2E)-Decenoyl-[acp] in the cytosol. (3R)-3-Hydroxybutanoyl-[acyl-carrier-protein] hydro-lyase (EC 2.3.1.85, 2.3.1.86), encoded by MAGs_co_1157_fna28_11618_10026.
- H+ + NADH + (2E)-Decenoyl-[acp] -> NAD + Decanoyl-ACP in the cytosol. Decanoyl-[acyl-carrier protein]:malonyl-CoA C-acyltransferase(decarboxylating, oxoacyl- and enoyl-reducing) (EC 2.3.1.85, 2.3.1.86), encoded by MAGs_co_1157_fna28_11618_10026.
- H+ + Decanoyl-ACP + Malonyl-acyl-carrierprotein- -> CO2 + 3-oxododecanoyl-acp + ACP in the cytosol. Decanoyl-[acyl-carrier protein]:malonyl-[acyl-carrier-protein] C-acyltransferase (decarboxylating) (EC 2.3.1.85, 2.3.1.86), encoded by MAGs_co_1157_fna28_11618_10026.
- NADP + D-3-Hydroxydodecanoyl-[acp] <-> H+ + NADPH + 3-oxododecanoyl-acp in the cytosol. (3R)-3-Hydroxydodecanoyl-[acyl-carrier-protein]:NADP+ oxidoreductase (EC 2.3.1.85, 2.3.1.86), encoded by MAGs_co_1157_fna28_11618_10026.
- HMA <-> H2O + (2E)-Tetradecenoyl-[acp] in the cytosol. (3R)-3-Hydroxypalmitoyl-[acyl-carrier-protein] hydro-lyase (EC 2.3.1.85, 2.3.1.86), encoded by MAGs_co_1157_fna28_11618_10026.
- H+ + NADH + (2E)-Tetradecenoyl-[acp] -> NAD + Myristoyl-ACP in the cytosol. Tetradecanoyl-[acyl-carrier protein]:malonyl-CoA C-acyltransferase(decarboxylating, oxoacyl- and enoyl-reducing) (EC 2.3.1.85, 2.3.1.86), encoded by MAGs_co_1157_fna28_11618_10026.
- H+ + Myristoyl-ACP + Malonyl-acyl-carrierprotein- -> CO2 + 3-oxohexadecanoyl-acp + ACP in the cytosol. Tetradecanoyl-[acyl-carrier protein]:malonyl-[acyl-carrier-protein] C-acyltransferase (decarboxylating) (EC 2.3.1.85, 2.3.1.86), encoded by MAGs_co_1157_fna28_11618_10026.
- NADP + R-3-hydroxypalmitoyl-acyl-carrierprotein- <-> H+ + NADPH + 3-oxohexadecanoyl-acp in the cytosol. (3R)-3-Hydroxypalmitoyl-[acyl-carrier-protein]:NADP+ oxidoreductase (EC 2.3.1.85, 2.3.1.86), encoded by MAGs_co_1157_fna28_11618_10026.
- NADP + (R)-3-Hydroxybutanoyl-[acyl-carrier protein] <-> H+ + NADPH + Acetoacetyl-ACP in the cytosol. (3R)-3-Hydroxybutanoyl-[acyl-carrier protein]:NADP+ oxidoreductase (EC 2.3.1.85, 2.3.1.86), encoded by MAGs_co_1157_fna28_11618_10026.
- H+ + Malonyl-acyl-carrierprotein- + Acetyl-ACP -> CO2 + Acetoacetyl-ACP + ACP in the cytosol. Acyl-[acyl-carrier-protein]:malonyl-[acyl-carrier-protein] C-acyltransferase (decarboxylating) (EC 2.3.1.85, 2.3.1.86), encoded by MAGs_co_1157_fna28_11618_10026.